Path2Models BMID000000141535: Biosynthesis of ansamycins
Organism: Sulfolobus islandicus (strain M.14.25 / Kamchatka #1)
1 reaction and 2 genes.
The model assigns no subsystems; reactions are grouped by the KEGG pathway of their KEGG reaction, so a group may be only a fragment of its pathway. Arrows are two-way because the pipeline did not curate directions.

1. sedoheptulose-7-phosphate:D-glyceraldehyde-3-phosphate glycolaldehydetransferase, EC 2.2.1.-, 2.2.1.1
   sedoheptulose 7-phosphate(2-) + 1-deoxy-1-imino-D-erythrose 4-phosphate ⇌ 3-amino-3-deoxy-D-fructose 6-phosphate + D-ribose 5-phosphate  (intracellular)
   Genes: M1425_RS09010 [M1425_1800] or M1425_RS09015 [M1425_1801]